AGORA2 Escherichia coli KTE101: Glutathione metabolism
Organism: Escherichia coli KTE101
11 reactions and 23 genes.

1. Alanyl Aminopeptidase (Cys-Gly) (AMPTASECG), EC 3.4.11.1, 3.4.11.2, 3.4.11.23, 3.4.13.-, 3.4.13.18
   L-cysteinylglycine + H2O => L-cysteine + Glycine  (cytosol)
   Genes: (WP_001018194.1 or A1WM_RS05980) or A1WM_RS07460 or A1WM_RS16850 or A1WM_RS02410 or A1WM_RS05610 or A1WM_RS02950 or (WP_000133591.1 or A1WM_RS16205) or (A1WM_RS07100 or A1WM_RS02950)

2. Gamma-Glutamylcysteine Synthetase (GLUCYS), EC 6.3.2.2
   ATP + L-cysteine + L-glutamate => ADP + gamma-L-Glutamyl-L-cysteine + H+ + phosphate  (cytosol)
   Genes: A1WM_RS15365 or WP_001130618.1 or WP_000611804.1

3. Glutathione Synthetase (GTHS), EC 6.3.2.3
   ATP + gamma-L-Glutamyl-L-cysteine + Glycine => ADP + Reduced glutathione + H+ + phosphate  (cytosol)
   Genes: A1WM_RS14070

4. Glutathione: 15-HPETE oxidoreductase (GOR)
   15(S)-HPETE(1-) + 2 Reduced glutathione <=> Oxidized glutathione + H2O + (15S)-15-Hydroxy-5,8,11-cis-13-trans-eicosatetraenoate  (cytosol)
   Genes: A1WM_RS20340 or WP_001154183.1

5. glutathione disulfide reductase (GTHRD), EC 1.8.1.7
   2 Reduced glutathione + NADP+ <=> Oxidized glutathione + H+ + NADPH  (cytosol)
   Genes: A1WM_RS11390 or WP_000160808.1

6. Glutathione Peroxidase (GTHP), EC 1.11.1.9
   2 Reduced glutathione + Hydrogen peroxide => Oxidized glutathione + 2 H2O  (cytosol)
   Genes: (A1WM_RS20340 or WP_001154183.1) or (A1WM_RS20340 or WP_001154183.1)

7. 5-Oxoproline Amidohydrolase (ATP-Hydrolysing) (Ir) (OPAHir), EC 3.5.2.9
   5-oxoprolinate + ATP + 2 H2O => ADP + L-glutamate + H+ + phosphate  (cytosol)
   Genes: WP_000105559.1 or A1WM_RS14115

8. (5-Glutamyl)-peptide:amino-acid 5-glutamyltransferase (5GLUP5T1), EC 2.3.2.2
   L-3-Cyanoalanine + L-glutamate + H+ <=> gamma-Glutamyl-beta-cyanoalanine + H2O  (cytosol)
   Genes: A1WM_RS11640 or WP_000595086.1

9. (5-Glutamyl)-peptide:amino-acid 5-glutamyltransferase (5GLUP5T2), EC 2.3.2.2
   L-3-Cyanoalanine + L-glutamate + 2 H+ => gamma-Glutamyl-3-aminopropiononitrile + CO2 + H2O  (cytosol)
   Genes: WP_000595086.1 or A1WM_RS11640

10. Gamma-glutamyltransferase (GGTA), EC 2.3.2.2
   L-cysteinylglycine + L-glutamate => Reduced glutathione + H2O  (cytosol)
   Genes: A1WM_RS11640 or WP_000595086.1

11. trypanothione:hydroperoxide oxidoreductase (TPTHOR)
   N1,N8-Bis(glutathionyl)spermidine + Hydroperoxide <=> H2O + ROH + Trypanothione disulfide  (cytosol)
   Genes: WP_001068682.1